One subsystem of KBase model GCF_000021285.1, a genome-scale metabolic model of Thermosipho africanus TCF52B: 8 reactions and 4 genes.
The model file names no subsystems; reactions are grouped by the subsystem or pathway that their identifiers have in BiGG, VMH, KEGG or MetaCyc, so a group may be only a fragment of its pathway.

- H2O + N-acetyl-LL-2,6-diaminopimelate ⇌ Acetate + LL-2,6-Diaminopimelate in the cytosol. N6-Acetyl-LL-2,6-diaminoheptanedioate amidohydrolase (EC 3.5.1.47), encoded by THA_RS06690. KEGG R02733.
- LL-2,6-Diaminopimelate ⇌ meso-2,6-Diaminopimelate in the cytosol. LL-2,6-Diaminoheptanedioate 2-epimerase (EC 5.1.1.7), encoded by THA_RS00855. KEGG R02735.
- H+ + meso-2,6-Diaminopimelate → CO2 + L-Lysine in the cytosol. meso-2,6-diaminoheptanedioate carboxy-lyase (L-lysine-forming) (EC 4.1.1.20), encoded by THA_RS06685. KEGG R00451.
- ATP + meso-2,6-Diaminopimelate + UDP-N-acetylmuramoyl-L-alanyl-D-glutamate → ADP + Phosphate + H+ + UDP-N-acetylmuramoyl-L-alanyl-D-gamma-glutamyl-meso-2-6-diaminopimelate in the cytosol. UDP-N-acetylmuramoyl-L-alanyl-D-glutamate:(L)-meso-2,6-diaminoheptanedioate gamma-ligase (ADP-forming) (EC 6.3.2.13), no gene assigned. KEGG R02788.
- ATP + Ala-Ala + UDP-N-acetylmuramoyl-L-alanyl-D-gamma-glutamyl-meso-2-6-diaminopimelate → ADP + Phosphate + H+ + UDP-N-acetylmuramoyl-L-alanyl-D-glutamyl-6-carboxy-L-lysyl-D-alanyl- D-alanine in the cytosol. UDP-N-acetylmuramoyl-L-alanyl-D-glutamyl-meso-2,6-diaminoheptanedioate:D-alanyl-D-alanine ligase(ADP-forming) (EC 6.3.2.10, 6.3.2.15), no gene assigned. KEGG R04617.
- L-2-Amino-6-oxopimelate → H2O + H+ + tetrahydrodipicolinate in the cytosol. rxn03012 (EC 3.5.99.-), no gene assigned. KEGG R04336.
- H2O + Acetyl-CoA + tetrahydrodipicolinate ⇌ CoA + L-2-Acetamido-6-oxopimelate in the cytosol. Acetyl-CoA:L-2,3,4,5-tetrahydrodipicolinate N2-acetyltransferase (EC 2.3.1.89), encoded by THA_RS00870. KEGG R04364.
- NADPH + H+ + Dihydrodipicolinate → NADP + tetrahydrodipicolinate in the cytosol. 2,3,4,5-Tetrahydrodipicolinate:NADP+ oxidoreductase (EC 1.3.1.26), no gene assigned. KEGG R04199.

Genes: THA_RS00870, THA_RS00855, THA_RS06690, THA_RS06685

Subsystem: Lysine biosynthesis